One subsystem of 1118060.3 (emmamglass/ProbioticsAndWomensHealth), a genome-scale metabolic model of Enorma massiliensis phI: 7 reactions and 9 genes.
The model file names no subsystems; reactions are grouped by the subsystem or pathway that their identifiers have in BiGG, VMH, KEGG or MetaCyc, so a group may be only a fragment of its pathway.
Identifiers like asc:ASAC_1072 are KEGG genes, often of other species, which seem to stand in for this genome's matching genes.

1. Succinate Thiokinase, EC 6.2.1.5
   Succinate + ATP + CoA <-> Succinyl-CoA + ADP + Phosphate  (cytosol)
   Genes: asc:ASAC_1072

2. Pyruvic Carboxylase, EC 6.4.1.1
   ATP + Pyruvate + H2CO3 -> ADP + Phosphate + Oxaloacetate + H+  (cytosol)
   Genes: tkm:TK90_1606

3. Citrate Synthase, EC 2.3.3.1, 2.3.3.16, 2.3.3.3
   H2O + Acetyl-CoA + Oxaloacetate -> Citrate + CoA + H+  (cytosol)
   Genes: caer:CSV91_04905

4. Aconitate Hydratase, EC 4.2.1.3, 4.2.1.4
   Citrate <-> H2O + cis-Aconitate  (cytosol)
   Genes: ele:Elen_2333

5. Aconitate Hydratase, Cytoplasmic, Putative / Citrate Hydro-Lyase/Aconitase, Putative, EC 4.2.1.3
   cis-Aconitate + H2O <-> Isocitrate  (cytosol)
   Genes: ele:Elen_2333

6. Isocitrate dehydrogenase (NAD+), EC 1.1.1.286, 1.1.1.41
   NAD + Isocitrate -> NADH + CO2 + 2-Oxoglutarate  (cytosol)
   Genes: caer:CSV91_06325

7. Complex_II, EC 1.3.5.1
   Q + Succinate <-> Fumarate + QH2  (cytosol)
   Genes: shi:Shel_02520 or eyy:EGYY_05730 or lpd:AYR62_15150 or caba:SBC2_75270

Subsystem: Citrate cycle (TCA cycle)